Exchange and demand reactions in Oscillibacter sp. ER4 / Firmicutes bacterium CAG:129 59 24 (metagenomic species pangenome msp_0763)
Subsystem of Gut microbiome atlas model msp_0763, a genome-scale metabolic model of Oscillibacter sp. ER4 / Firmicutes bacterium CAG:129 59 24 (metagenomic species pangenome msp_0763). It holds 135 reactions.

Boundary reactions, boundary, both ways: Cl-; Cu2+; Mg; Ca2+; H2O; H2; Fe2+; fe3; L-Alanine; L-Arginine; L-Asparagine; L-Aspartate; L-Cysteine; L-Glutamate; L-Glutamine; L-Histidine; L-Isoleucine; L-Leucine; L-Lysine; L-Methionine; L-Phenylalanine; L-Threonine; L-Tryptophan; L-Tyrosine; L-Valine; Glycine; L-Proline; Mn2+; Co2+; Folate; H+; Zn2+; L-Serine.

Boundary reactions, boundary, enters the system: Sulfate; Phosphate; D-Glucose; Adenosine; AMP; Deoxyadenosine; Deoxycytidine; D-Ribose; Heme; HYXN; Inosine; LACT; L-Arabinose; Maltose; Niacin; Pyridoxal; Riboflavin; Sucrose; Thyminose; Uracil; Uridine; PAN; D-Fructose; D-Mannose; beta D-Galactose; Starch.

Boundary reactions, boundary, closed by default: NH3; O2; Amylotriose; BIOT; Cytidine; Cytosine; D-Alanine; Deoxyguanosine; Deoxyinosine; Deoxyuridine; D-Serine; Glycerol; GSH; Guanine; Homocysteine; L-Inositol; Ornithine; PPi; XAN; 5'-Deoxyadenosine; BET; Calomide; Cbl; Citrate; Cys-Gly; Dulcose; Glycolaldehyde; Maltohexaose; Methanol; N-Acetyl-D-glucosamine; PM; Putrescine; Sorbitol; Spermidine; Taurine; Thiamin; Oxidized glutathione; Adenine; Nicotinamide; D-Glutamate; Nitrate; N-Acetyl-D-mannosamine; Siroheme; Selenate; Menaquinone 7; 2-Demethylmenaquinone 8; Menaquinone 8; Ubiquinone-8; Neu5Ac; Nicotinamide ribonucleotide; 1,2-Diacyl-sn-glycerol dioctadecanoyl; L-Fucose; Arabinan; Amylose; Melitose; H2O2; NO; Sulfite; N2.

Boundary reactions, boundary, leaves the system: Biomass; Butyrate; D-Lactate; Ethanol; Formate; L-Lactate; Propionate; CO2; Acetate; Succinate; H2S; Acetaldehyde; Choline; Acetoacetate; Fumarate; indol; Isovaleric acid.